A KEGG organism pathway
Organism: Dickeya fangzhongdai DSM 101947 (Prokaryotes > Bacteria > Enterobacteria > Dickeya) (part 2 of 3)
Projected from a reference pathway through KEGG orthologs, so not all of it need apply to this organism.

[Reaction sequence 17]
1. L-Serine <=> O-Acetyl-L-serine. L-Serine + Acetyl-CoA <=> O-Acetyl-L-serine + CoA (R00586, EC 2.3.1.30). Catalysed by serine O-acetyltransferase: CVE23_00915.
2. O-Acetyl-L-serine + Hydrogen sulfide <=> L-Cysteine. O-Acetyl-L-serine + Hydrogen sulfide <=> L-Cysteine + Acetate (R00897, EC 2.5.1.47). Catalysed by cysteine synthase: cysK (CVE23_04640), CVE23_06040.

[Reaction sequence 18 (genes listed for only part of it)]
1. D-Glyceraldehyde 3-phosphate + Pyruvate <=> 1-Deoxy-D-xylulose 5-phosphate. Pyruvate + D-Glyceraldehyde 3-phosphate <=> 1-Deoxy-D-xylulose 5-phosphate + CO2 (R05636, EC 2.2.1.7). Catalysed by 1-deoxy-D-xylulose-5-phosphate synthase: CVE23_05895.
2. 1-Deoxy-D-xylulose 5-phosphate <=> 2-C-Methyl-D-erythritol 4-phosphate. 2-C-Methyl-D-erythritol 4-phosphate + NADP+ <=> 1-Deoxy-D-xylulose 5-phosphate + NADPH + H+ (R05688, EC 1.1.1.267). Catalysed by 1-deoxy-D-xylulose-5-phosphate reductoisomerase: CVE23_05400.
3. 2-C-Methyl-D-erythritol 4-phosphate <=> 4-(Cytidine 5'-diphospho)-2-C-methyl-D-erythritol. 2-C-Methyl-D-erythritol 4-phosphate + CTP <=> 4-(Cytidine 5'-diphospho)-2-C-methyl-D-erythritol + Diphosphate (R05633, EC 2.7.7.60). Catalysed by 2-C-methyl-D-erythritol 4-phosphate cytidylyltransferase: CVE23_17650.
4. 4-(Cytidine 5'-diphospho)-2-C-methyl-D-erythritol <=> 2-Phospho-4-(cytidine 5'-diphospho)-2-C-methyl-D-erythritol. 4-(Cytidine 5'-diphospho)-2-C-methyl-D-erythritol + ATP <=> 2-Phospho-4-(cytidine 5'-diphospho)-2-C-methyl-D-erythritol + ADP (R05634, EC 2.7.1.148). Catalysed by 4-diphosphocytidyl-2-C-methyl-D-erythritol kinase: CVE23_11530.
5. 2-Phospho-4-(cytidine 5'-diphospho)-2-C-methyl-D-erythritol <=> 2-C-Methyl-D-erythritol 2,4-cyclodiphosphate. 2-Phospho-4-(cytidine 5'-diphospho)-2-C-methyl-D-erythritol <=> 2-C-Methyl-D-erythritol 2,4-cyclodiphosphate + CMP (R05637, EC 4.6.1.12). Catalysed by 2-C-methyl-D-erythritol 2,4-cyclodiphosphate synthase: CVE23_17645.
6. 2-C-Methyl-D-erythritol 2,4-cyclodiphosphate <=> 1-Hydroxy-2-methyl-2-butenyl 4-diphosphate. 2-C-Methyl-D-erythritol 2,4-cyclodiphosphate + 2 Reduced ferredoxin <=> 1-Hydroxy-2-methyl-2-butenyl 4-diphosphate + H2O + 2 Oxidized ferredoxin (R08689, EC 1.17.7.1). Catalysed by (E)-4-hydroxy-3-methylbut-2-enyl-diphosphate synthase: CVE23_16305. Alternatively: 1-Hydroxy-2-methyl-2-butenyl 4-diphosphate + H2O + Oxidized flavodoxin <=> 2-C-Methyl-D-erythritol 2,4-cyclodiphosphate + Reduced flavodoxin (R10859, EC 1.17.7.3). Catalysed by (E)-4-hydroxy-3-methylbut-2-enyl-diphosphate synthase: CVE23_16305.
7. 1-Hydroxy-2-methyl-2-butenyl 4-diphosphate <=> Isopentenyl diphosphate. 1-Hydroxy-2-methyl-2-butenyl 4-diphosphate + 2 Reduced ferredoxin + 2 H+ <=> Isopentenyl diphosphate + 2 Oxidized ferredoxin + H2O (R05884, EC 1.17.7.4). Catalysed by 4-hydroxy-3-methylbut-2-en-1-yl diphosphate reductase: CVE23_19170.
8. Isopentenyl diphosphate <=> Dimethylallyl diphosphate. Reaction R01123. No gene is listed for this step.

[Reaction sequence 19 (genes listed for only part of it)]
1. L-Aspartate <=> 4-Phospho-L-aspartate. Reaction R00480 (CVE23_19975, CVE23_19265, metL), as in step 1 of reaction sequence 12.
2. 4-Phospho-L-aspartate <=> L-Aspartate 4-semialdehyde. Reaction R02291 (asd), as in step 2 of reaction sequence 12.
3. L-Aspartate 4-semialdehyde <=> (2S,4S)-4-Hydroxy-2,3,4,5-tetrahydrodipicolinate. L-Aspartate 4-semialdehyde + Pyruvate <=> (2S,4S)-4-Hydroxy-2,3,4,5-tetrahydrodipicolinate + H2O (R10147, EC 4.3.3.7). Catalysed by 4-hydroxy-tetrahydrodipicolinate synthase: CVE23_06455, CVE23_08715, CVE23_18665, CVE23_20660, CVE23_21815.
4. (2S,4S)-4-Hydroxy-2,3,4,5-tetrahydrodipicolinate <=> 2,3,4,5-Tetrahydrodipicolinate. 2,3,4,5-Tetrahydrodipicolinate + NAD+ + H2O <=> (2S,4S)-4-Hydroxy-2,3,4,5-tetrahydrodipicolinate + NADH + H+ (R04198, EC 1.17.1.8). Catalysed by 4-hydroxy-tetrahydrodipicolinate reductase: CVE23_19160. Alternatively: 2,3,4,5-Tetrahydrodipicolinate + NADP+ + H2O <=> (2S,4S)-4-Hydroxy-2,3,4,5-tetrahydrodipicolinate + NADPH + H+ (R04199, EC 1.17.1.8). Catalysed by 4-hydroxy-tetrahydrodipicolinate reductase: CVE23_19160.
5. 2,3,4,5-Tetrahydrodipicolinate <=> LL-2,6-Diaminoheptanedioate. Reaction R07613. No gene is listed for this step.
6. LL-2,6-Diaminoheptanedioate <=> meso-2,6-Diaminoheptanedioate (R02735, EC 5.1.1.7). Catalysed by diaminopimelate epimerase: CVE23_20875.
7. meso-2,6-Diaminoheptanedioate <=> L-Lysine. meso-2,6-Diaminoheptanedioate <=> L-Lysine + CO2 (R00451, EC 4.1.1.20). Catalysed by diaminopimelate decarboxylase: lysA (CVE23_00590), CVE23_08410, CVE23_18170.

[Reaction sequence 20 (genes listed for only part of it)]
1. Ammonia <=> L-Glutamine. ATP + L-Glutamate + Ammonia <=> ADP + Orthophosphate + L-Glutamine (R00253, EC 6.3.1.2). Catalysed by glutamine synthetase: glnA (CVE23_22105).
2. L-Glutamine <=> Carbamoyl phosphate. 2 ATP + L-Glutamine + HCO3- + H2O <=> 2 ADP + Orthophosphate + L-Glutamate + Carbamoyl phosphate (R00575, EC 6.3.5.5). Catalysed by carbamoyl-phosphate synthase large subunit: carB (CVE23_19150); carbamoyl-phosphate synthase small subunit: CVE23_19155.
3. Carbamoyl phosphate <=> L-Citrulline. Carbamoyl phosphate + L-Ornithine <=> Orthophosphate + L-Citrulline (R01398, EC 2.1.3.3). Catalysed by ornithine carbamoyltransferase: argF (CVE23_02095).
4. L-Citrulline <=> N-(L-Arginino)succinate. ATP + L-Citrulline + L-Aspartate <=> AMP + Diphosphate + N-(L-Arginino)succinate (R01954, EC 6.3.4.5). Catalysed by argininosuccinate synthase: CVE23_00440.
5. N-(L-Arginino)succinate <=> L-Arginine. N-(L-Arginino)succinate <=> Fumarate + L-Arginine (R01086, EC 4.3.2.1). Catalysed by argininosuccinate lyase: CVE23_00975.
6. L-Arginine <=> CO2 + Ammonia. Reaction R13308. No gene is listed for this step.

[Reaction sequence 21 (genes listed for only part of it)]
1. D-Glucose 1-phosphate <=> ADP-glucose. ATP + D-Glucose 1-phosphate <=> Diphosphate + ADP-glucose (R00948, EC 2.7.7.27). Catalysed by glucose-1-phosphate adenylyltransferase: glgC (CVE23_20705).
2. ADP-glucose <=> Amylose. ADP-glucose + Amylose <=> ADP + Amylose (R02421, EC 2.4.1.21). Catalysed by starch synthase: CVE23_20700.
3. Amylose <=> Starch (R02110, EC 2.4.1.18). Catalysed by 1,4-alpha-glucan branching enzyme: CVE23_20715.
4. Starch <=> Maltodextrin. Reaction R11261. No gene is listed for this step.
5. Maltodextrin <=> 1-alpha-D-[(1->4)-alpha-D-Glucosyl](n-1)-alpha-D-glucopyranoside. Reaction R01824. No gene is listed for this step.
6. 1-alpha-D-[(1->4)-alpha-D-Glucosyl](n-1)-alpha-D-glucopyranoside <=> alpha,alpha-Trehalose. Reaction R11256. No gene is listed for this step.

[Reaction sequence 22 (genes listed for only part of it)]
1. Dimethylallyl diphosphate + Isopentenyl diphosphate <=> Geranyl diphosphate. Dimethylallyl diphosphate + Isopentenyl diphosphate <=> Diphosphate + Geranyl diphosphate (R01658, EC 2.5.1.1). Catalysed by farnesyl diphosphate synthase: CVE23_05900.
2. Geranyl diphosphate + Isopentenyl diphosphate <=> trans,trans-Farnesyl diphosphate. Geranyl diphosphate + Isopentenyl diphosphate <=> Diphosphate + trans,trans-Farnesyl diphosphate (R02003, EC 2.5.1.10). Catalysed by farnesyl diphosphate synthase: CVE23_05900.
3. trans,trans-Farnesyl diphosphate + Isopentenyl diphosphate <=> Geranylgeranyl diphosphate. Reaction R02061. No gene is listed for this step.

[Further reactions]
- 3-Oxo-OPC8-CoA <=> OPC6-CoA. OPC6-CoA + Acetyl-CoA <=> CoA + 3-Oxo-OPC8-CoA (R07891, EC 2.3.1.16). Catalysed by acetyl-CoA acyltransferase: CVE23_01055, CVE23_15010.
- 3-Oxo-OPC6-CoA <=> OPC4-CoA. OPC4-CoA + Acetyl-CoA <=> CoA + 3-Oxo-OPC6-CoA (R07895, EC 2.3.1.16). Catalysed by acetyl-CoA acyltransferase: CVE23_01055, CVE23_15010.
- 3-Oxo-OPC4-CoA <=> (+)-7-Isojasmonic acid CoA. (+)-7-Isojasmonic acid CoA + Acetyl-CoA <=> CoA + 3-Oxo-OPC4-CoA (R07899, EC 2.3.1.16). Catalysed by acetyl-CoA acyltransferase: CVE23_01055, CVE23_15010.
- Acetyl-CoA <=> Acetoacetyl-CoA. 2 Acetyl-CoA <=> CoA + Acetoacetyl-CoA (R00238, EC 2.3.1.16). Catalysed by acetyl-CoA acyltransferase: CVE23_01055, CVE23_15010.
- trans-Anhydromevalonate 5-phosphate <=> Isopentenyl phosphate. trans-Anhydromevalonate 5-phosphate <=> Isopentenyl phosphate + CO2 (R12895, EC 4.1.1.126). Catalysed by flavin prenyltransferase: CVE23_14855.
- 2-Phosphoglycolate <=> Glycolate. 2-Phosphoglycolate + H2O <=> Glycolate + Orthophosphate (R01334, EC 3.1.3.18). Catalysed by phosphoglycolate phosphatase: CVE23_00460, CVE23_05635, CVE23_20500.
- Hydrogen peroxide <=> Oxygen. 2 Hydrogen peroxide <=> Oxygen + 2 H2O (R00009, EC 1.11.1.6). Catalysed by catalase: CVE23_17130.
- Glycine <=> L-Serine. 5,10-Methylenetetrahydrofolate + Glycine + H2O <=> Tetrahydrofolate + L-Serine (R00945, EC 2.1.2.1). Catalysed by glycine hydroxymethyltransferase: CVE23_16435.
- Hydroxypyruvate <=> D-Glycerate. D-Glycerate + NAD+ <=> Hydroxypyruvate + NADH + H+ (R01388, EC 1.1.1.81). Catalysed by glyoxylate/hydroxypyruvate/2-ketogluconate reductase: CVE23_00240; glyoxylate/hydroxypyruvate reductase: CVE23_08540.
- Hydroxypyruvate <=> D-Glycerate. D-Glycerate + NADP+ <=> Hydroxypyruvate + NADPH + H+ (R01392, EC 1.1.1.79, 1.1.1.81). Catalysed by glyoxylate/hydroxypyruvate/2-ketogluconate reductase: CVE23_00240; glyoxylate/hydroxypyruvate reductase: CVE23_08540.
- Glycine <=> Ammonia. Glycine + Tetrahydrofolate + NAD+ <=> 5,10-Methylenetetrahydrofolate + Ammonia + CO2 + NADH + H+ (R01221, EC 1.4.1.27). Catalysed by glycine cleavage system P protein (glycine dehydrogenase): CVE23_03785; dihydrolipoyl dehydrogenase: lpdA (CVE23_18730); glycine cleavage system T protein (aminomethyltransferase): gcvT (CVE23_03775); glycine cleavage system H protein: gcvH (CVE23_03780).
- D-Fructose 6-phosphate <=> D-Mannose 6-phosphate. D-Mannose 6-phosphate <=> D-Fructose 6-phosphate (R00772, EC 5.3.1.8). Catalysed by mannose-6-phosphate isomerase: CVE23_11185.
- D-Mannose 6-phosphate <=> D-Mannose 1-phosphate (R01818, EC 5.4.2.8). Catalysed by phosphomannomutase: CVE23_07210, CVE23_19515.
- D-Mannose 1-phosphate <=> GDP-mannose. GTP + D-Mannose 1-phosphate <=> Diphosphate + GDP-mannose (R00885, EC 2.7.7.13). Catalysed by mannose-1-phosphate guanylyltransferase: CVE23_07205, CVE23_19510.
- L-Galactose <=> L-Galactono-1,4-lactone. L-Galactose + NAD+ <=> L-Galactono-1,4-lactone + NADH + H+ (R07675, EC 1.1.1.122). Catalysed by D-threo-aldose 1-dehydrogenase: CVE23_05930.
- Anthraniloyl-CoA <=> 2-Methylquinolin-4-ol. Anthraniloyl-CoA + 2 Malonyl-CoA <=> 2-Methylquinolin-4-ol + 3 CO2 + 3 CoA (R12049, EC 2.3.1.-). Catalysed by acyl carrier protein: CVE23_13385, CVE23_13860.
- Indoleglycerol phosphate <=> Indole. Indoleglycerol phosphate <=> Indole + D-Glyceraldehyde 3-phosphate (R02340, EC 4.2.1.20). Catalysed by tryptophan synthase alpha chain: CVE23_11005; tryptophan synthase beta chain: trpB.
- L-Methionine <=> S-Adenosyl-L-methionine. Orthophosphate + Diphosphate + S-Adenosyl-L-methionine <=> ATP + L-Methionine + H2O (R00177, EC 2.5.1.6). Catalysed by S-adenosylmethionine synthetase: metK (CVE23_19395).
- L-4-Hydroxyphenylglycine + L-Arginine + L-Serine <=> Nocardicin G. 5 ATP + 3 L-4-Hydroxyphenylglycine + L-Arginine + L-Serine + H2O <=> 5 AMP + 5 Diphosphate + Nocardicin G + L-4-Hydroxyphenylglycyl-L-arginine (R10880). Catalysed by MbtH protein: CVE23_15100.
- 2-[(2-Aminoethylcarbamoyl)methyl]-2-hydroxybutanedioate <=> 2-[(L-Alanin-3-ylcarbamoyl)methyl]-3-(2-aminoethylcarbamoyl)-2-hydroxypropanoate. ATP + 2-[(2-Aminoethylcarbamoyl)methyl]-2-hydroxybutanedioate + L-2,3-Diaminopropanoate <=> AMP + Diphosphate + 2-[(L-Alanin-3-ylcarbamoyl)methyl]-3-(2-aminoethylcarbamoyl)-2-hydroxypropanoate (R12311, EC 6.3.2.55). Catalysed by 2-[(L-alanin-3-ylcarbamoyl)methyl]-3-(2-aminoethylcarbamoyl)-2-hydroxypropanoate/diaminobutyryl-citryl-ethanolamine synthase: CVE23_08420.
- 2-[(L-Alanin-3-ylcarbamoyl)methyl]-3-(2-aminoethylcarbamoyl)-2-hydroxypropanoate <=> Staphyloferrin B. ATP + 2-[(L-Alanin-3-ylcarbamoyl)methyl]-3-(2-aminoethylcarbamoyl)-2-hydroxypropanoate + 2-Oxoglutarate <=> AMP + Diphosphate + Staphyloferrin B (R12312, EC 6.3.2.56). Catalysed by staphyloferrin B/achromobactin synthase: CVE23_08430.
- Prephenate <=> L-Arogenate. Oxaloacetate + L-Arogenate <=> L-Aspartate + Prephenate (R01731, EC 2.6.1.57). Catalysed by aromatic-amino-acid transaminase: CVE23_18280.
- L-Arogenate <=> L-Phenylalanine. L-Arogenate <=> L-Phenylalanine + H2O + CO2 (R00691, EC 4.2.1.51, 4.2.1.91). Catalysed by cyclohexadienyl dehydratase: CVE23_18260; chorismate mutase / prephenate dehydratase: pheA.
- L-Glutamate + L-Cysteine => gamma-L-Glutamyl-L-cysteine. ATP + L-Glutamate + L-Cysteine <=> ADP + Orthophosphate + gamma-L-Glutamyl-L-cysteine (R00894, EC 6.3.2.2). Catalysed by glutamate---cysteine ligase: CVE23_17040.
- trans,trans-Farnesyl diphosphate <=> di-trans,poly-cis-Undecaprenyl diphosphate. trans,trans-Farnesyl diphosphate + 8 Isopentenyl diphosphate <=> di-trans,poly-cis-Undecaprenyl diphosphate + 8 Diphosphate (R06447, EC 2.5.1.31). Catalysed by undecaprenyl diphosphate synthase: CVE23_05405.
- trans,trans-Farnesyl diphosphate <=> all-trans-Octaprenyl diphosphate. trans,trans-Farnesyl diphosphate + 5 Isopentenyl diphosphate <=> all-trans-Octaprenyl diphosphate + 5 Diphosphate (R09248, EC 2.5.1.90). Catalysed by octaprenyl-diphosphate synthase: CVE23_03520.
- Acyl-carrier protein + Malonyl-CoA <=> Malonyl-[acyl-carrier protein]. Malonyl-CoA + Acyl-carrier protein <=> CoA + Malonyl-[acyl-carrier protein] (R01626, EC 2.3.1.39). Catalysed by [acyl-carrier-protein] S-malonyltransferase: fabD (CVE23_13870).
- Acetyl-CoA <=> Malonyl-CoA. ATP + Acetyl-CoA + HCO3- <=> ADP + Orthophosphate + Malonyl-CoA (R00742, EC 6.4.1.2). Catalysed by acetyl-CoA carboxylase, biotin carboxylase subunit: accC (CVE23_01440), CVE23_09350; acetyl-CoA carboxylase carboxyl transferase subunit alpha: CVE23_05460; acetyl-CoA carboxylase carboxyl transferase subunit beta: CVE23_14880; acetyl-CoA carboxylase biotin carboxyl carrier protein: CVE23_01445, CVE23_09345.
- Acetate <=> Acetyl-CoA. ATP + Acetate + CoA <=> AMP + Diphosphate + Acetyl-CoA (R00235, EC 6.2.1.1). Catalysed by acetyl-CoA synthetase: acs (CVE23_04005).
- Propanoyl-CoA + Acetyl-CoA <=> 2-Methylacetoacetyl-CoA. Propanoyl-CoA + Acetyl-CoA <=> CoA + 2-Methylacetoacetyl-CoA (R00927, EC 2.3.1.16). Catalysed by acetyl-CoA acyltransferase: CVE23_01055, CVE23_15010.
- cis-beta-D-Glucosyl-2-hydroxycinnamate <=> cis-2-Hydroxycinnamate. cis-beta-D-Glucosyl-2-hydroxycinnamate + H2O <=> cis-2-Hydroxycinnamate + D-Glucose (R04998, EC 3.2.1.21). Catalysed by beta-glucosidase: CVE23_08965, CVE23_09235.
- Acetaldehyde <=> Acetate. Acetaldehyde + NADP+ + H2O <=> Acetate + NADPH + H+ (R00711, EC 1.2.1.-). Catalysed by aldehyde dehydrogenase: CVE23_00390.
- Malonyl-CoA <=> Dodecanoyl-[acyl-carrier protein]. Malonyl-CoA + Acetyl-CoA <=> Dodecanoyl-[acyl-carrier protein] (R11671). Catalysed by 3-oxoacyl-[acyl-carrier protein] reductase: CVE23_07285, CVE23_07710, CVE23_13865; enoyl-[acyl-carrier protein] reductase I: CVE23_13125; [acyl-carrier-protein] S-malonyltransferase: fabD.
- L-Aspartate <=> Oxaloacetate. L-Aspartate + 2-Oxoglutarate <=> Oxaloacetate + L-Glutamate (R00355, EC 2.6.1.1). Catalysed by aspartate aminotransferase: CVE23_08015; aspartate aminotransferase: CVE23_13655.
- Oxaloacetate <=> Phosphoenolpyruvate. ATP + Oxaloacetate <=> ADP + Phosphoenolpyruvate + CO2 (R00341, EC 4.1.1.49). Catalysed by phosphoenolpyruvate carboxykinase (ATP): pckA (CVE23_20585).
- Pyruvate <=> Phosphoenolpyruvate. ATP + Pyruvate + H2O <=> AMP + Phosphoenolpyruvate + Orthophosphate (R00199, EC 2.7.9.2). Catalysed by pyruvate, water dikinase: CVE23_13545.
- Pyruvate <=> Phosphoenolpyruvate. ATP + Pyruvate <=> ADP + Phosphoenolpyruvate (R00200, EC 2.7.1.40). Catalysed by pyruvate kinase: pyk (CVE23_10660), CVE23_13475.
- Pyruvate <=> Acetyl-CoA. Pyruvate + CoA + NAD+ <=> Acetyl-CoA + CO2 + NADH + H+ (R00209, EC 1.2.1.104). Catalysed by pyruvate dehydrogenase E1 component: aceE (CVE23_18740); dihydrolipoyl dehydrogenase: lpdA; pyruvate dehydrogenase E2 component (dihydrolipoyllysine-residue acetyltransferase): aceF (CVE23_18735).
- Pyruvate <=> Acetyl-CoA. 2 Reduced ferredoxin + Acetyl-CoA + CO2 + 2 H+ <=> 2 Oxidized ferredoxin + Pyruvate + CoA (R01196, EC 1.2.7.1). Catalysed by pyruvate-ferredoxin/flavodoxin oxidoreductase: nifJ (CVE23_04120), nifJ (CVE23_09225), nifJ (CVE23_19800).
- 4-Coumarate <=> 4-Hydroxystyrene. 4-Coumarate <=> 4-Hydroxystyrene + CO2 (R02952, EC 4.1.1.102). Catalysed by flavin prenyltransferase: CVE23_14855.
- Sinapyl alcohol <=> Syringyl lignin (R03919, EC 1.11.1.21). Catalysed by catalase-peroxidase: katG (CVE23_07870).
- L-Tyrosine <=> 3-(4-Hydroxyphenyl)pyruvate. L-Tyrosine + 2-Oxoglutarate <=> 3-(4-Hydroxyphenyl)pyruvate + L-Glutamate (R00734, EC 2.6.1.1, 2.6.1.57, 2.6.1.9). Catalysed by aspartate aminotransferase: CVE23_08015; aspartate aminotransferase: CVE23_13655; histidinol-phosphate aminotransferase: CVE23_10125; aromatic-amino-acid transaminase: CVE23_18280.
- Coniferyl alcohol <=> Guaiacyl lignin (R02596, EC 1.11.1.21). Catalysed by catalase-peroxidase: katG.
- 4-Coumaryl alcohol <=> p-Hydroxyphenyl lignin (R04007, EC 1.11.1.21). Catalysed by catalase-peroxidase: katG.
- Dimethylallyl diphosphate <=> tRNA containing 6-isopentenyladenosine. Dimethylallyl diphosphate + tRNA adenine <=> Diphosphate + tRNA containing 6-isopentenyladenosine (R01122, EC 2.5.1.75). Catalysed by tRNA dimethylallyltransferase: CVE23_19470.
- Dimethylallyl diphosphate <=> 1-Hydroxy-2-methyl-2-butenyl 4-diphosphate. Dimethylallyl diphosphate + 2 Oxidized ferredoxin + H2O <=> 1-Hydroxy-2-methyl-2-butenyl 4-diphosphate + 2 Reduced ferredoxin + 2 H+ (R08210, EC 1.17.7.4). Catalysed by 4-hydroxy-3-methylbut-2-en-1-yl diphosphate reductase: CVE23_19170.
- Menaquinone <=> Menaquinol. Menaquinone + H+ + NADH <=> Menaquinol + NAD+ (R02964, EC 1.6.5.2). Catalysed by NAD(P)H dehydrogenase (quinone): CVE23_16165; NAD(P)H dehydrogenase (quinone): CVE23_08910; NAD(P)H dehydrogenase (quinone): CVE23_11360.
- Isochorismate <=> (2S,3S)-2,3-Dihydro-2,3-dihydroxybenzoate. Isochorismate + H2O <=> (2S,3S)-2,3-Dihydro-2,3-dihydroxybenzoate + Pyruvate (R03037, EC 3.3.2.1). Catalysed by bifunctional isochorismate lyase / aryl carrier protein: CVE23_15125.
- (2S,3S)-2,3-Dihydro-2,3-dihydroxybenzoate <=> 2,3-Dihydroxybenzoate. (2S,3S)-2,3-Dihydro-2,3-dihydroxybenzoate + NAD+ <=> 2,3-Dihydroxybenzoate + NADH + H+ (R01505, EC 1.3.1.28). Catalysed by 2,3-dihydro-2,3-dihydroxybenzoate dehydrogenase: CVE23_15130.
- 2,3-Dihydroxybenzoate <=> Enterochelin. 6 ATP + 3 2,3-Dihydroxybenzoate + 3 L-Serine <=> Enterochelin + 6 AMP + 6 Diphosphate (R07644, EC 6.3.2.14). Catalysed by bifunctional isochorismate lyase / aryl carrier protein: CVE23_15125; enterobactin synthetase component D / holo-[acyl-carrier protein] synthase: CVE23_02595, CVE23_07670, CVE23_21930; 2,3-dihydroxybenzoate---[aryl-carrier protein] ligase: entE (CVE23_15120).
- Phylloquinol <=> Phylloquinone. Phylloquinone + NADH + H+ <=> Phylloquinol + NAD+ (R03816, EC 1.6.5.2). Catalysed by NAD(P)H dehydrogenase (quinone): CVE23_16165; NAD(P)H dehydrogenase (quinone): CVE23_08910; NAD(P)H dehydrogenase (quinone): CVE23_11360.
- (S)-2-Acetolactate <=> (R)-Acetoin. (S)-2-Acetolactate <=> (R)-Acetoin + CO2 (R02948, EC 4.1.1.5). Catalysed by acetolactate decarboxylase: budA (CVE23_03760).
- Diacetyl <=> (S)-Acetoin. Diacetyl + NADH + H+ <=> (S)-Acetoin + NAD+ (R09078, EC 1.1.1.304). Catalysed by meso-butanediol dehydrogenase / (S,S)-butanediol dehydrogenase / diacetyl reductase: CVE23_17120.
- L-Valine <=> 3-Methyl-2-oxobutanoic acid. L-Valine + Pyruvate <=> 3-Methyl-2-oxobutanoic acid + L-Alanine (R01215, EC 2.6.1.66). Catalysed by valine--pyruvate aminotransferase: CVE23_00230; alanine-synthesizing transaminase: CVE23_14770.
- L-Histidine <=> Histamine. L-Histidine <=> Histamine + CO2 (R01167, EC 4.1.1.22). Catalysed by histidine decarboxylase: CVE23_20465.
- 2-Oxoglutarate <=> Succinyl-CoA. 2-Oxoglutarate + CoA + NAD+ <=> Succinyl-CoA + CO2 + NADH + H+ (R08549, EC 1.2.1.105). Catalysed by 2-oxoglutarate dehydrogenase E1 component: CVE23_06870; dihydrolipoyl dehydrogenase: lpdA; 2-oxoglutarate dehydrogenase E2 component (dihydrolipoamide succinyltransferase): CVE23_06875.
- L-Glutamate <=> 2-Oxoglutarate. 2 L-Glutamate + NADP+ <=> L-Glutamine + 2-Oxoglutarate + NADPH + H+ (R00114, EC 1.4.1.13). Catalysed by glutamate synthase (NADPH) large chain: CVE23_01705; glutamate synthase (NADPH) small chain: CVE23_01700.
- L-Glutamate <=> L-Glutamyl 5-phosphate. ATP + L-Glutamate <=> ADP + L-Glutamyl 5-phosphate (R00239, EC 2.7.2.11). Catalysed by glutamate 5-kinase: CVE23_17285.
- L-Glutamate <=> N-Acetyl-L-glutamate. Acetyl-CoA + L-Glutamate <=> CoA + N-Acetyl-L-glutamate (R00259, EC 2.3.1.1). Catalysed by amino-acid N-acetyltransferase: CVE23_05245.
- N-Acetyl-L-glutamate <=> N-Acetyl-L-glutamate 5-phosphate. ATP + N-Acetyl-L-glutamate <=> ADP + N-Acetyl-L-glutamate 5-phosphate (R02649, EC 2.7.2.8). Catalysed by acetylglutamate kinase: argB (CVE23_00970).
- L-Glutamate + L-Aspartate 4-semialdehyde <=> 2-Oxoglutarate + L-2,4-Diaminobutanoate (R06977, EC 2.6.1.76). Catalysed by diaminobutyrate-2-oxoglutarate transaminase: CVE23_08395.
- Uroporphyrinogen I <=> Coproporphyrinogen I. Uroporphyrinogen I <=> Coproporphyrinogen I + 4 CO2 (R04972, EC 4.1.1.37). Catalysed by uroporphyrinogen decarboxylase: CVE23_01285.
- Heme <=> Heme O. Heme + H2O + trans,trans-Farnesyl diphosphate <=> Heme O + Diphosphate (R07411, EC 2.5.1.141). Catalysed by heme o synthase: CVE23_05960.
- 3-Phospho-D-glycerate <=> 3-Phospho-D-glyceroyl phosphate. ATP + 3-Phospho-D-glycerate <=> ADP + 3-Phospho-D-glyceroyl phosphate (R01512, EC 2.7.2.3). Catalysed by phosphoglycerate kinase: CVE23_19365.
- 3-Phospho-D-glycerate <=> 3-Phosphonooxypyruvate. 3-Phospho-D-glycerate + NAD+ <=> 3-Phosphonooxypyruvate + NADH + H+ (R01513, EC 1.1.1.95). Catalysed by D-3-phosphoglycerate dehydrogenase / 2-oxoglutarate reductase: CVE23_05280, CVE23_19330.
- L-Serine <=> Pyruvate. L-Serine <=> Pyruvate + Ammonia (R00220, EC 4.3.1.17, 4.3.1.19). Catalysed by L-serine dehydratase: CVE23_11845, CVE23_15550; threonine dehydratase: ilvA (CVE23_21105).
- L-Serine <=> O-Phospho-L-serine. O-Phospho-L-serine + H2O <=> L-Serine + Orthophosphate (R00582, EC 3.1.3.3). Catalysed by phosphoserine phosphatase: serB (CVE23_02545).
- O-Phospho-L-serine <=> 3-Phosphonooxypyruvate. O-Phospho-L-serine + 2-Oxoglutarate <=> 3-Phosphonooxypyruvate + L-Glutamate (R04173, EC 2.6.1.52). Catalysed by phosphoserine aminotransferase: CVE23_00110, CVE23_10065.
- L-Serine <=> L-Cysteine. L-Serine + Hydrogen sulfide <=> L-Cysteine + H2O (R00891, EC 4.2.1.22). Catalysed by cystathionine beta-synthase: CVE23_12340.
- L-Serine <=> L-Cystathionine. L-Serine + L-Homocysteine <=> L-Cystathionine + H2O (R01290, EC 4.2.1.22). Catalysed by cystathionine beta-synthase: CVE23_12340.
- L-Cystathionine <=> L-Cysteine. L-Cystathionine + H2O <=> L-Cysteine + Ammonia + 2-Oxobutanoate (R01001, EC 4.4.1.1). Catalysed by cystathionine gamma-lyase: CVE23_12345.
- L-Cystathionine <=> L-Homocysteine. L-Cystathionine + H2O <=> L-Homocysteine + Ammonia + Pyruvate (R01286, EC 4.4.1.13). Catalysed by cysteine-S-conjugate beta-lyase: CVE23_01870; cysteine-S-conjugate beta-lyase: CVE23_04550, CVE23_16110.
- L-Homocysteine <=> L-Methionine. 5-Methyltetrahydrofolate + L-Homocysteine <=> Tetrahydrofolate + L-Methionine (R00946, EC 2.1.1.13). Catalysed by 5-methyltetrahydrofolate--homocysteine methyltransferase: CVE23_20005.
- 2-(2'-Methylthio)ethylmalic acid <=> 3-(2'-Methylthio)ethylmalic acid (R08620, EC 4.2.1.170). Catalysed by 3-isopropylmalate/(R)-2-methylmalate dehydratase large subunit: leuC.
- 2-Oxo-5-methylthiopentanoic acid <=> Homomethionine. 2-Oxo-5-methylthiopentanoic acid + L-Amino acid <=> Homomethionine + 2-Oxo acid (R08622, EC 2.6.1.-). Catalysed by branched-chain amino acid aminotransferase: CVE23_12365, CVE23_21115.
- L-Homocysteine <=> L-Methionine. 5-Methyltetrahydropteroyltri-L-glutamate + L-Homocysteine <=> Tetrahydropteroyltri-L-glutamate + L-Methionine (R04405, EC 2.1.1.14). Catalysed by 5-methyltetrahydropteroyltriglutamate--homocysteine methyltransferase: CVE23_00935, CVE23_12450.
- D-Glycerate <=> 2-Phospho-D-glycerate. D-Glycerate + ATP <=> 2-Phospho-D-glycerate + ADP (R08572, EC 2.7.1.165). Catalysed by glycerate 2-kinase: CVE23_17770.
- 2-Phospho-D-glycerate <=> Phosphoenolpyruvate. 2-Phospho-D-glycerate <=> Phosphoenolpyruvate + H2O (R00658, EC 4.2.1.11). Catalysed by enolase 1/2/3: CVE23_17740.
- 2-Phospho-D-glycerate <=> 3-Phospho-D-glycerate (R01518, EC 5.4.2.11). Catalysed by 2,3-bisphosphoglycerate-dependent phosphoglycerate mutase: CVE23_06990; 2,3-bisphosphoglycerate-dependent phosphoglycerate mutase: CVE23_19290.
- Ammonia <=> L-Glutamine. L-Glutamine + H2O <=> L-Glutamate + Ammonia (R00256, EC 6.3.5.5). Catalysed by carbamoyl-phosphate synthase large subunit: carB; carbamoyl-phosphate synthase small subunit: CVE23_19155.
- L-Proline <=> (S)-1-Pyrroline-5-carboxylate. L-Proline + NAD+ <=> (S)-1-Pyrroline-5-carboxylate + NADH + H+ (R01248, EC 1.5.1.2). Catalysed by pyrroline-5-carboxylate reductase: CVE23_18055.
- L-Proline <=> (S)-1-Pyrroline-5-carboxylate. L-Proline + NADP+ <=> (S)-1-Pyrroline-5-carboxylate + NADPH + H+ (R01251, EC 1.5.1.2). Catalysed by pyrroline-5-carboxylate reductase: CVE23_18055.
- L-Proline <=> (S)-1-Pyrroline-5-carboxylate. L-Proline + Quinone <=> (S)-1-Pyrroline-5-carboxylate + Hydroquinone (R01253, EC 1.5.5.2). Catalysed by RHH-type transcriptional regulator, proline utilization regulon repressor / proline dehydrogenase / delta 1-pyrroline-5-carboxylate dehydrogenase: putA (CVE23_21065).
- ATP + Glycerol <=> ADP + sn-Glycerol 3-phosphate (R00847, EC 2.7.1.30). Catalysed by glycerol kinase: glpK (CVE23_21300).
- Phosphatidate <=> CDP-diacylglycerol. CDP-diacylglycerol + H2O <=> CMP + Phosphatidate (R01797, EC 3.6.1.26). Catalysed by CDP-diacylglycerol pyrophosphatase: CVE23_08700.
- CDP-diacylglycerol <=> Phosphatidylserine. CDP-diacylglycerol + L-Serine <=> CMP + Phosphatidylserine (R01800, EC 2.7.8.8). Catalysed by CDP-diacylglycerol---serine O-phosphatidyltransferase: pssA (CVE23_17535).
- Phosphatidylserine <=> Phosphatidylethanolamine. Phosphatidylserine <=> Phosphatidylethanolamine + CO2 (R02055, EC 4.1.1.65). Catalysed by phosphatidylserine decarboxylase: CVE23_17170, psd (CVE23_19895).
- Phosphatidate <=> CDP-diacylglycerol. CTP + Phosphatidate <=> Diphosphate + CDP-diacylglycerol (R01799, EC 2.7.7.41). Catalysed by phosphatidate cytidylyltransferase: CVE23_05410.
- Phosphatidate <=> 1-Acyl-sn-glycerol 3-phosphate. Phosphatidate + CoA <=> 1-Acyl-sn-glycerol 3-phosphate + Acyl-CoA (R02241, EC 2.3.1.51). Catalysed by 1-acyl-sn-glycerol-3-phosphate acyltransferase: CVE23_01830.
- Phosphatidylcholine <=> 1,2-Diacyl-sn-glycerol. Phosphatidylcholine + H2O <=> 1,2-Diacyl-sn-glycerol + Choline phosphate (R01312, EC 3.1.4.3). Catalysed by phospholipase C: CVE23_03870.
- 1,2-Diacyl-sn-glycerol <=> Phosphatidate. ATP + 1,2-Diacyl-sn-glycerol <=> ADP + Phosphatidate (R02240, EC 2.7.1.107). Catalysed by diacylglycerol kinase (ATP): CVE23_03285.
- Phosphatidylcholine <=> (9Z,12Z,15Z)-Octadecatrienoic acid. Phosphatidylcholine + H2O <=> 1-Acyl-sn-glycero-3-phosphocholine + (9Z,12Z,15Z)-Octadecatrienoic acid (R07859, EC 3.1.1.4). Catalysed by phospholipase A1/A2: CVE23_20830.
- Phosphatidylcholine <=> (9Z,12Z,15Z)-Octadecatrienoic acid. Phosphatidylcholine + H2O <=> 2-Acyl-sn-glycero-3-phosphocholine + (9Z,12Z,15Z)-Octadecatrienoic acid (R07860, EC 3.1.1.32). Catalysed by phospholipase A1/A2: CVE23_20830.
- Phosphatidylethanolamine <=> 1,2-Diacyl-sn-glycerol. Phosphatidylethanolamine + H2O <=> 1,2-Diacyl-sn-glycerol + Ethanolamine phosphate (R02052, EC 3.1.4.3). Catalysed by phospholipase C: CVE23_03870.
- ADP <=> ATP. ATP + NDP <=> ADP + Nucleoside triphosphate (R00331, EC 2.7.4.6). Catalysed by nucleoside-diphosphate kinase: CVE23_16325.

Name of this pathway: Biosynthesis of secondary metabolites - Dickeya fangzhongdai DSM 101947
KEGG pathway dfn01110
